Pathway: Biosynthesis of nucleotide sugars - Enterobacter hormaechei subsp. xiangfangensis
KEGG pathway exf01250
Organism: Enterobacter hormaechei subsp. xiangfangensis (Prokaryotes > Bacteria > Enterobacteria > Enterobacter)
Projected from a reference pathway through KEGG orthologs, so not all of it need apply to this organism.
Class: Pathway map

## UDP-MurNAc biosynthesis, Fru-6P => UDP-MurNAc (module M00995, complete in this genome)
1) D-Fructose 6-phosphate => D-Glucosamine 6-phosphate. L-Glutamine + D-Fructose 6-phosphate <=> L-Glutamate + D-Glucosamine 6-phosphate (R00768, EC 2.6.1.16). Catalysed by glutamine---fructose-6-phosphate transaminase (isomerizing): BFV63_22145.
2) D-Glucosamine 6-phosphate => alpha-D-Glucosamine 1-phosphate. alpha-D-Glucosamine 1-phosphate <=> D-Glucosamine 6-phosphate (R02060, EC 5.4.2.10). Catalysed by phosphoglucosamine mutase: BFV63_19415.
3) alpha-D-Glucosamine 1-phosphate => N-Acetyl-alpha-D-glucosamine 1-phosphate. Acetyl-CoA + alpha-D-Glucosamine 1-phosphate <=> CoA + N-Acetyl-alpha-D-glucosamine 1-phosphate (R05332, EC 2.3.1.157). Catalysed by bifunctional UDP-N-acetylglucosamine pyrophosphorylase / glucosamine-1-phosphate N-acetyltransferase: BFV63_22140.
4) N-Acetyl-alpha-D-glucosamine 1-phosphate => UDP-N-acetyl-alpha-D-glucosamine. UTP + N-Acetyl-alpha-D-glucosamine 1-phosphate <=> Diphosphate + UDP-N-acetyl-alpha-D-glucosamine (R00416, EC 2.7.7.23). Catalysed by bifunctional UDP-N-acetylglucosamine pyrophosphorylase / glucosamine-1-phosphate N-acetyltransferase: BFV63_22140.
5) UDP-N-acetyl-alpha-D-glucosamine => UDP-N-acetyl-3-(1-carboxyvinyl)-D-glucosamine. Phosphoenolpyruvate + UDP-N-acetyl-alpha-D-glucosamine <=> UDP-N-acetyl-3-(1-carboxyvinyl)-D-glucosamine + Orthophosphate (R00660, EC 2.5.1.7). Catalysed by UDP-N-acetylglucosamine 1-carboxyvinyltransferase: BFV63_19490.
6) UDP-N-acetyl-3-(1-carboxyvinyl)-D-glucosamine => UDP-N-acetylmuramate. UDP-N-acetylmuramate + NAD+ <=> UDP-N-acetyl-3-(1-carboxyvinyl)-D-glucosamine + NADH + H+ (R03191, EC 1.3.1.98). Catalysed by UDP-N-acetylmuramate dehydrogenase: BFV63_21090. Alternatively: UDP-N-acetylmuramate + NADP+ <=> UDP-N-acetyl-3-(1-carboxyvinyl)-D-glucosamine + NADPH + H+ (R03192, EC 1.3.1.98). Catalysed by UDP-N-acetylmuramate dehydrogenase: BFV63_21090.

## ADP-LDmanHep biosynthesis, sedoheptulose-7P => ADP-LDmanHep (module M00064, complete in this genome)
1) Sedoheptulose 7-phosphate <=> D-glycero-beta-D-manno-Heptose 7-phosphate (R05645, EC 5.3.1.28). Catalysed by D-sedoheptulose 7-phosphate isomerase: BFV63_04425.
2) D-glycero-beta-D-manno-Heptose 7-phosphate => D-glycero-beta-D-manno-Heptose 1,7-bisphosphate. ATP + D-glycero-beta-D-manno-Heptose 7-phosphate <=> ADP + D-glycero-beta-D-manno-Heptose 1,7-bisphosphate (R05646, EC 2.7.1.167). Catalysed by D-beta-D-heptose 7-phosphate kinase / D-beta-D-heptose 1-phosphate adenosyltransferase: BFV63_18840.
3) D-glycero-beta-D-manno-Heptose 1,7-bisphosphate => D-glycero-beta-D-manno-Heptose 1-phosphate. D-glycero-beta-D-manno-Heptose 1,7-bisphosphate + H2O <=> D-glycero-beta-D-manno-Heptose 1-phosphate + Orthophosphate (R05647, EC 3.1.3.82). Catalysed by D-glycero-D-manno-heptose 1,7-bisphosphate phosphatase: BFV63_04185.
4) D-glycero-beta-D-manno-Heptose 1-phosphate => ADP-D-glycero-beta-D-manno-heptose. ATP + D-glycero-beta-D-manno-Heptose 1-phosphate <=> Diphosphate + ADP-D-glycero-beta-D-manno-heptose (R05644, EC 2.7.7.70). Catalysed by D-beta-D-heptose 7-phosphate kinase / D-beta-D-heptose 1-phosphate adenosyltransferase: BFV63_18840.
5) ADP-D-glycero-beta-D-manno-heptose <=> ADP-L-glycero-beta-D-manno-heptose (R05176, EC 5.1.3.20). Catalysed by ADP-L-glycero-D-manno-heptose 6-epimerase: BFV63_00710.

## CMP-KDO biosynthesis, ribulose-5P => CMP-KDO (module M00063, complete in this genome)
1) D-Ribulose 5-phosphate => D-Arabinose 5-phosphate. D-Arabinose 5-phosphate <=> D-Ribulose 5-phosphate (R01530, EC 5.3.1.13). Catalysed by arabinose-5-phosphate isomerase: BFV63_19530.
2) D-Arabinose 5-phosphate => 3-Deoxy-D-manno-octulosonate 8-phosphate. 3-Deoxy-D-manno-octulosonate 8-phosphate + Orthophosphate <=> Phosphoenolpyruvate + D-Arabinose 5-phosphate + H2O (R03254, EC 2.5.1.55). Catalysed by 2-dehydro-3-deoxyphosphooctonate aldolase (KDO 8-P synthase): BFV63_12550.
3) 3-Deoxy-D-manno-octulosonate 8-phosphate => 3-Deoxy-D-manno-octulosonate. 3-Deoxy-D-manno-octulosonate 8-phosphate + H2O <=> 3-Deoxy-D-manno-octulosonate + Orthophosphate (R03350, EC 3.1.3.45). Catalysed by 3-deoxy-D-manno-octulosonate 8-phosphate phosphatase (KDO 8-P phosphatase): BFV63_19535.
4) 3-Deoxy-D-manno-octulosonate => CMP-3-deoxy-D-manno-octulosonate. CTP + 3-Deoxy-D-manno-octulosonate <=> Diphosphate + CMP-3-deoxy-D-manno-octulosonate (R03351, EC 2.7.7.38). Catalysed by 3-deoxy-manno-octulosonate cytidylyltransferase (CMP-KDO synthetase): BFV63_07490.

## dTDP-D-Fuc4NAc biosynthesis, Glc-1P => dTDP-D-Fuc4NAc (module M01025, complete in this genome)
1) D-Glucose 1-phosphate => dTDP-glucose. dTTP + D-Glucose 1-phosphate <=> Diphosphate + dTDP-glucose (R02328, EC 2.7.7.24). Catalysed by glucose-1-phosphate thymidylyltransferase: BFV63_14205.
2) dTDP-glucose => dTDP-4-oxo-6-deoxy-D-glucose. dTDP-glucose <=> dTDP-4-oxo-6-deoxy-D-glucose + H2O (R06513, EC 4.2.1.46). Catalysed by dTDP-glucose 4,6-dehydratase: BFV63_14210.
3) dTDP-4-oxo-6-deoxy-D-glucose => dTDP-4-amino-4,6-dideoxy-D-galactose. dTDP-4-amino-4,6-dideoxy-D-galactose + 2-Oxoglutarate <=> dTDP-4-oxo-6-deoxy-D-glucose + L-Glutamate (R04438, EC 2.6.1.59). Catalysed by dTDP-4-amino-4,6-dideoxygalactose transaminase: BFV63_00835.
4) dTDP-4-amino-4,6-dideoxy-D-galactose => dTDP-4-acetamido-4,6-dideoxy-alpha-D-galactose. Acetyl-CoA + dTDP-4-amino-4,6-dideoxy-D-galactose <=> CoA + dTDP-4-acetamido-4,6-dideoxy-alpha-D-galactose (R10142, EC 2.3.1.210). Catalysed by dTDP-4-amino-4,6-dideoxy-D-galactose acyltransferase: BFV63_00830.

## UDP-Glc biosynthesis, Glc => UDP-Glc (module M00549, complete in this genome)
1) alpha-D-Glucose => alpha-D-Glucose 6-phosphate. ATP + alpha-D-Glucose <=> ADP + alpha-D-Glucose 6-phosphate (R01786, EC 2.7.1.2). Catalysed by glucokinase: BFV63_15490.
2) alpha-D-Glucose 6-phosphate => D-Glucose 1-phosphate. D-Glucose 1-phosphate <=> alpha-D-Glucose 6-phosphate (R00959, EC 5.4.2.2). Catalysed by phosphoglucomutase: BFV63_06295.
3) D-Glucose 1-phosphate => UDP-glucose. UTP + D-Glucose 1-phosphate <=> Diphosphate + UDP-glucose (R00289, EC 2.7.7.9). Catalysed by UTP--glucose-1-phosphate uridylyltransferase: BFV63_12415, BFV63_14260.

## GDP-Man biosynthesis, Fru-6P => GDP-Man (module M01000, complete in this genome)
1) D-Fructose 6-phosphate <=> D-Mannose 6-phosphate. D-Mannose 6-phosphate <=> D-Fructose 6-phosphate (R00772, EC 5.3.1.8). Catalysed by mannose-6-phosphate isomerase: BFV63_09940, BFV63_11020.
2) D-Mannose 6-phosphate <=> D-Mannose 1-phosphate (R01818, EC 5.4.2.8). Catalysed by phosphomannomutase: BFV63_14290.
3) D-Mannose 1-phosphate => GDP-mannose. GTP + D-Mannose 1-phosphate <=> Diphosphate + GDP-mannose (R00885, EC 2.7.7.13). Catalysed by mannose-1-phosphate guanylyltransferase: BFV63_14295.

## UDP-Gal biosynthesis, Gal => UDP-Gal (module M00554, complete in this genome)
1) alpha-D-Galactose => alpha-D-Galactose 1-phosphate. ATP + alpha-D-Galactose <=> ADP + alpha-D-Galactose 1-phosphate (R01092, EC 2.7.1.6). Catalysed by galactokinase: BFV63_06550.
2) alpha-D-Galactose 1-phosphate => UDP-alpha-D-galactose. UDP-glucose + alpha-D-Galactose 1-phosphate <=> D-Glucose 1-phosphate + UDP-alpha-D-galactose (R00955, EC 2.7.7.12). Catalysed by UDPglucose--hexose-1-phosphate uridylyltransferase: BFV63_06555.

## GDP-L-Fuc biosynthesis, GDP-Man => GDP-L-Fuc (module M01016, complete in this genome)
1) GDP-mannose => GDP-4-dehydro-6-deoxy-D-mannose. GDP-mannose <=> GDP-4-dehydro-6-deoxy-D-mannose + H2O (R00888, EC 4.2.1.47). Catalysed by GDPmannose 4,6-dehydratase: BFV63_14315.
2) GDP-4-dehydro-6-deoxy-D-mannose => GDP-L-fucose. GDP-L-fucose + NADP+ <=> GDP-4-dehydro-6-deoxy-D-mannose + NADPH + H+ (R05692, EC 1.1.1.271). Catalysed by GDP-L-fucose synthase: BFV63_14310.

## UDP-GlcA/GalA biosynthesis, UDP-Glc => UDP-GlcA => UDP-GalA (module M00999, complete in this genome)
1) UDP-glucose => UDP-glucuronate. UDP-glucose + H2O + 2 NAD+ <=> UDP-glucuronate + 2 NADH + 2 H+ (R00286, EC 1.1.1.22). Catalysed by UDPglucose 6-dehydrogenase: BFV63_14200.
2) UDP-glucuronate <=> UDP-D-galacturonate (R01385, EC 5.1.3.6). Catalysed by UDP-glucuronate 4-epimerase: BFV63_14195.

## UDP-ManNAcA biosynthesis, UDP-GlcNAc => UDP-ManNAcA (module M01014, complete in this genome)
1) UDP-N-acetyl-alpha-D-glucosamine <=> UDP-N-acetyl-D-mannosamine (R00420, EC 5.1.3.14). Catalysed by UDP-N-acetylglucosamine 2-epimerase (non-hydrolysing): BFV63_00820.
2) UDP-N-acetyl-D-mannosamine => UDP-N-acetyl-D-mannosaminouronate. UDP-N-acetyl-D-mannosamine + 2 NAD+ + H2O <=> UDP-N-acetyl-D-mannosaminouronate + 2 NADH + 2 H+ (R03317, EC 1.1.1.336). Catalysed by UDP-N-acetyl-D-mannosaminuronic acid dehydrogenase: wecC (BFV63_00825).

## GDP-DDmanHep biosynthesis, sedoheptulose-7P => GDP-DDmanHep (module M01028, partly present)
1) Sedoheptulose 7-phosphate <=> D-glycero-alpha-D-manno-Heptose 7-phosphate (R09769, EC 5.3.1.28). Catalysed by D-sedoheptulose 7-phosphate isomerase: BFV63_04425.
2) D-glycero-alpha-D-manno-Heptose 7-phosphate => D-glycero-alpha-D-manno-Heptose 1,7-bisphosphate. Reaction R09770. No gene is listed for this step.
3) D-glycero-alpha-D-manno-Heptose 1,7-bisphosphate => D-glycero-alpha-D-manno-Heptose 1-phosphate. D-glycero-alpha-D-manno-Heptose 1,7-bisphosphate + H2O <=> D-glycero-alpha-D-manno-Heptose 1-phosphate + Orthophosphate (R09771, EC 3.1.3.83). Catalysed by D-glycero-D-manno-heptose 1,7-bisphosphate phosphatase: BFV63_04185.
4) D-glycero-alpha-D-manno-Heptose 1-phosphate => GDP-D-glycero-alpha-D-manno-heptose. Reaction R09772. No gene is listed for this step.

## Further reactions
1,6-Anhydro-N-acetyl-beta-muramate => N-Acetylmuramic acid 6-phosphate. ATP + 1,6-Anhydro-N-acetyl-beta-muramate + H2O <=> ADP + N-Acetylmuramic acid 6-phosphate (R12755, EC 2.7.1.170). Catalysed by anhydro-N-acetylmuramic acid kinase: BFV63_09695.
N-Acetyl-D-glucosamine => N-Acetyl-D-glucosamine 6-phosphate. ATP + N-Acetyl-D-glucosamine <=> ADP + N-Acetyl-D-glucosamine 6-phosphate (R01201, EC 2.7.1.59). Catalysed by N-acetylglucosamine kinase: BFV63_08330.
UDP-glucose <=> UDP-alpha-D-galactose (R00291, EC 5.1.3.2). Catalysed by UDP-glucose 4-epimerase: BFV63_06560, BFV63_14220.
D-Glucose 1-phosphate => ADP-glucose. ATP + D-Glucose 1-phosphate <=> Diphosphate + ADP-glucose (R00948, EC 2.7.7.27). Catalysed by glucose-1-phosphate adenylyltransferase: BFV63_20585.
alpha-D-Glucose 6-phosphate <=> D-Fructose 6-phosphate (R13199, EC 5.3.1.9). Catalysed by glucose-6-phosphate isomerase: BFV63_01435.
D-Fructose => D-Fructose 6-phosphate. ATP + D-Fructose <=> ADP + D-Fructose 6-phosphate (R00760, EC 2.7.1.4). Catalysed by fructokinase: BFV63_04715, BFV63_11060, BFV63_11290.

## Modules complete in this genome
CMP-KDO biosynthesis, ribulose-5P => CMP-KDO (M00063)
ADP-LDmanHep biosynthesis, sedoheptulose-7P => ADP-LDmanHep (M00064)
UDP-Glc biosynthesis, Glc => UDP-Glc (M00549)
UDP-Gal biosynthesis, Gal => UDP-Gal (M00554)
UDP-GlcNAc biosynthesis, prokaryotes, Fru-6P => UDP-GlcNAc (M00909)
UDP-MurNAc biosynthesis, Fru-6P => UDP-MurNAc (M00995)
GDP-L-Fuc biosynthesis, GDP-Man => GDP-L-Fuc (M01016)
UDP-GlcA/GalA biosynthesis, UDP-Glc => UDP-GlcA => UDP-GalA (M00999)
UDP-ManNAcA biosynthesis, UDP-GlcNAc => UDP-ManNAcA (M01014)
dTDP-D-Fuc4NAc biosynthesis, Glc-1P => dTDP-D-Fuc4NAc (M01025)
GDP-Man biosynthesis, Fru-6P => GDP-Man (M01000)
